One subsystem of 189518.3 (emmamglass/PATHGENN), a genome-scale metabolic model of Leptospira interrogans serovar Lai str. 56601: 22 reactions and 27 genes.
The model file names no subsystems; reactions are grouped by the subsystem or pathway that their identifiers have in BiGG, VMH, KEGG or MetaCyc, so a group may be only a fragment of its pathway.
The model names genes by KEGG entries, such as lagg:B0E33_10030. These are probably homologs, not this organism's own genes.

- 4-Guanidinobutanamide + H2O → 4-Guanidinobutanoate + NH3 in the cytosol. 4-Guanidinobutanamide amidohydrolase (EC 3.5.1.4), encoded by lagg:B0E33_10030 or lil:LA_1333.
- L-Arginine + ATP ⇌ Phosphoarginine + ADP + H+ in the cytosol. Atp:L-Arginine Nomega-Phosphotransferase (EC 2.7.3.3), encoded by alp:LPB137_00180.
- (2S,4R)-2-amino-4-hydroxypentanedioate + 2-Oxoglutarate ⇌ (2R)-2-hydroxy-4-oxopentanedioate + L-Glutamate in the cytosol. L-erythro-4-Hydroxyglutamate:2-oxoglutarate aminotransferase (EC 2.6.1.1, 2.6.1.23), encoded by lil:LA_2130 or pab:PAB1523 or kst:KSMBR1_2855.
- Acetyl-CoA + L-Glutamate → N-Acetyl-L-glutamate + CoA + H+ in the cytosol. Amino-Acid N-Acetyltransferase (EC 2.3.1.1), encoded by cga:Celgi_2410 or lil:LA_4105 or hco:LOKO_00535 or lic:LIC_12711.
- N-Acetylornithine + L-Glutamate ⇌ Ornithine + N-Acetyl-L-glutamate in the cytosol. 2-N-acetyl-L-ornithine:L-glutamate N-acetyltransferase (EC 2.3.1.35), encoded by lil:LA_4105.
- Ornithine + Carbamoylphosphate → Citrulline + Phosphate + H+ in the cytosol. Carbamoyl-phosphate:L-ornithine carbamoyltransferase (EC 2.1.3.3), encoded by lil:LA_2840 or rgn:RGna_12855.
- Ornithine + H+ → CO2 + Putrescine in the cytosol. Ornithine Decarboxylase (EC 4.1.1.17), encoded by nsh:GXM_10276.
- Acetyl-CoA + Putrescine → N-Acetylputrescine + CoA + H+ in the cytosol. Acetyl-Coa:Putrescine N-Acetyltransferase (EC 2.3.1.57), encoded by bsr:I33_2699.
- N-Acetylputrescine + H2O + O2 → N4-Acetylaminobutanal + NH3 + H2O2 in the cytosol. N-Acetylputrescine:oxygen (EC 1.4.3.4), encoded by cthe:Chro_2389 or poa:CW731_07575.
- H2O + NAD + N4-Acetylaminobutanal ⇌ 4-Acetamidobutanoate + NADH + 2 H+ in the cytosol. N4-Acetylaminobutanal:NAD+ oxidoreductase (EC 1.2.1.3), encoded by lil:LA_0869 or sld:T261_0279.
- ATP + N-Acetyl-L-glutamate ⇌ ADP + n-acetylglutamyl-phosphate in the cytosol. ACETYLGLUTKIN-RXN (EC 2.7.2.8), encoded by lil:LB_114 or lil:LA_2692.
- n-acetylglutamyl-phosphate + NADPH + H+ ⇌ 2-Acetamido-5-oxopentanoate + NADP + Phosphate in the cytosol. N-Acetyl-G-Glutamyl-Phosphate Reductase, Irreversible, Mitochondrial (EC 1.2.1.38), encoded by lil:LA_2178.
- 2-Oxoglutarate + N-Acetylornithine ⇌ L-Glutamate + 2-Acetamido-5-oxopentanoate in the cytosol. 2-N-acetyl-L-ornithine:2-oxoglutarate 5-aminotransferase (EC 2.6.1.11), encoded by lil:LA_2153.
- ATP + L-Glutamate ⇌ L-Glutamyl 5-phosphate + ADP in the cytosol. ATP-L-glutamate 5-phosphotransferase (EC 2.7.2.11), encoded by lil:LA_0853.
- NADPH + H+ + L-Glutamyl 5-phosphate → L-Glutamate5-semialdehyde + NADP + Phosphate in the cytosol. Glutamate-5-Semialdehyde Dehydrogenase, Glyoxysome (EC 1.2.1.41), encoded by lil:LA_0854.
- 4-Aminobutanal + H2O + NADP ⇌ GABA + NADPH + 2 H+ in the cytosol. 4-Aminobutyraldehyde:NAD+ oxidoreductase (EC 1.2.1.3), encoded by lil:LA_0869 or sld:T261_0279.
- H2O + NAD + 4-Aminobutanal ⇌ NADH + 2 H+ + GABA in the cytosol. 1-pyrroline dehydrogenase (EC 1.2.1.-, 1.2.1.19, 1.2.1.3), encoded by lil:LA_0869 or sld:T261_0279.
- L-Proline + NADP ⇌ 1-Pyrroline-5-carboxylate + NADPH + 2 H+ in the cytosol. 1-pyrroline-5-carboxylate reductase (EC 1.5.1.2), encoded by lil:LA_1481 or aka:TKWG_11425.
- NAD + L-Proline ⇌ NADH + 2 H+ + 1-Pyrroline-5-carboxylate in the cytosol. 1-pyrroline-5-carboxylate reductase (EC 1.5.1.2), encoded by lil:LA_1481 or aka:TKWG_11425.
- trans-4-Hydroxy-L-proline + NAD ⇌ 3-Hydroxy-L-1-pyrroline-5-carboxylate + NADH + 2 H+ in the cytosol. HPROa (EC 1.5.1.2), encoded by lil:LA_1481 or aka:TKWG_11425.
- NADP + trans-4-Hydroxy-L-proline ⇌ NADPH + 2 H+ + 3-Hydroxy-L-1-pyrroline-5-carboxylate in the cytosol. L-hydroxyproline dehydrogenase (NADP) (EC 1.5.1.2), encoded by lil:LA_1481 or aka:TKWG_11425.
- Creatinine + H2O + H+ ⇌ N-Methylhydantoin + NH3 in the cytosol. Creatinine iminohydrolase (EC 3.5.4.1, 3.5.4.21), encoded by lil:LA_4330.

Genes: lil:LA_2178, lagg:B0E33_10030, lil:LA_1333, cga:Celgi_2410, lil:LA_4105, hco:LOKO_00535, lic:LIC_12711, cthe:Chro_2389, poa:CW731_07575, alp:LPB137_00180, lil:LA_2130, pab:PAB1523, kst:KSMBR1_2855, lil:LA_2840, rgn:RGna_12855, lil:LB_114, lil:LA_2692, lil:LA_0853, lil:LA_0854, lil:LA_0869, sld:T261_0279, bsr:I33_2699, lil:LA_1481, aka:TKWG_11425, lil:LA_4330, nsh:GXM_10276, lil:LA_2153

Subsystem: Arginine and proline metabolism